A KEGG organism pathway
Organism: Rhodococcus sp. AH-ZY2 (Prokaryotes > Bacteria > Actinomycetota > Rhodococcus)
Projected from a reference pathway through KEGG orthologs, so not all of it need apply to this organism.

Reaction sequence 1:
Step 1: Propanoyl-CoA => (S)-Methylmalonyl-CoA. ATP + Propanoyl-CoA + HCO3- <=> ADP + Orthophosphate + (S)-Methylmalonyl-CoA (R01859, EC 6.4.1.3). Catalysed by acetyl-CoA/propionyl-CoA/long-chain acyl-CoA carboxylase, biotin carboxylase, biotin carboxyl carrier protein: QNA09_14980; acetyl-CoA/propionyl-CoA carboxylase carboxyl transferase subunit: QNA09_13570; propionyl-CoA/long-chain acyl-CoA carboxylase carboxyl transferase subunit: QNA09_14935; acyl-CoA carboxylase epsilon subunit: QNA09_14940.
Step 2: (S)-Methylmalonyl-CoA <=> (R)-Methylmalonyl-CoA. (R)-Methylmalonyl-CoA <=> (S)-Methylmalonyl-CoA (R02765, EC 5.1.99.1). Catalysed by methylmalonyl-CoA/ethylmalonyl-CoA epimerase: mce (QNA09_07800).
Step 3: (R)-Methylmalonyl-CoA <=> Succinyl-CoA (R00833, EC 5.4.99.2). Catalysed by methylmalonyl-CoA mutase: mutA (QNA09_11035), scpA (QNA09_11040).

Reaction sequence 2 (genes listed for only part of it):
Step 1: L-Leucine <=> 4-Methyl-2-oxopentanoate. L-Leucine + 2-Oxoglutarate <=> 4-Methyl-2-oxopentanoate + L-Glutamate (R01090, EC 2.6.1.42). Catalysed by branched-chain amino acid aminotransferase: QNA09_13310.
Step 2: 4-Methyl-2-oxopentanoate + Enzyme N6-(lipoyl)lysine => [Dihydrolipoyllysine-residue (2-methylpropanoyl)transferase] S-(3-methylbutanoyl)dihydrolipoyllysine. 4-Methyl-2-oxopentanoate + Thiamin diphosphate <=> 3-Methyl-1-hydroxybutyl-ThPP + CO2 (R07601, EC 1.2.4.4). Catalysed by 2-oxoisovalerate dehydrogenase E1 component subunit alpha: pdhA (QNA09_07470); 2-oxoisovalerate dehydrogenase E1 component subunit beta: QNA09_07465; 2-oxoisovalerate dehydrogenase E1 component: QNA09_19720. Then: 3-Methyl-1-hydroxybutyl-ThPP + Enzyme N6-(lipoyl)lysine <=> [Dihydrolipoyllysine-residue (2-methylpropanoyl)transferase] S-(3-methylbutanoyl)dihydrolipoyllysine + Thiamin diphosphate (R07602, EC 1.2.4.4). Catalysed by 2-oxoisovalerate dehydrogenase E1 component subunit alpha: pdhA; 2-oxoisovalerate dehydrogenase E1 component subunit beta: QNA09_07465; 2-oxoisovalerate dehydrogenase E1 component: QNA09_19720.
Step 3: [Dihydrolipoyllysine-residue (2-methylpropanoyl)transferase] S-(3-methylbutanoyl)dihydrolipoyllysine => 3-Methylbutanoyl-CoA + Enzyme N6-(dihydrolipoyl)lysine. 3-Methylbutanoyl-CoA + Enzyme N6-(dihydrolipoyl)lysine <=> CoA + [Dihydrolipoyllysine-residue (2-methylpropanoyl)transferase] S-(3-methylbutanoyl)dihydrolipoyllysine (R04097, EC 2.3.1.168). Catalysed by 2-oxoisovalerate dehydrogenase E2 component (dihydrolipoyl transacylase): QNA09_07460.
Step 4: Enzyme N6-(dihydrolipoyl)lysine => Enzyme N6-(lipoyl)lysine. Enzyme N6-(dihydrolipoyl)lysine + NAD+ <=> Enzyme N6-(lipoyl)lysine + NADH + H+ (R07618, EC 1.8.1.4). Catalysed by dihydrolipoyl dehydrogenase: lpdA (QNA09_17485), lpdA (QNA09_19490).
Step 5: From the product of step 3: 3-Methylbutanoyl-CoA => 3-Methylcrotonyl-CoA. 3-Methylbutanoyl-CoA + FAD <=> 3-Methylcrotonyl-CoA + FADH2 (R04095, EC 1.3.8.7). Catalysed by acyl-CoA dehydrogenase: QNA09_02680, QNA09_05415, QNA09_14465, QNA09_16415, QNA09_20135, QNA09_20155, QNA09_20895, QNA09_21135, QNA09_21790, QNA09_21885, QNA09_23010, QNA09_25365, QNA09_27995.
Step 6: 3-Methylcrotonyl-CoA => 3-Methylglutaconyl-CoA. ATP + 3-Methylcrotonyl-CoA + HCO3- <=> ADP + Orthophosphate + 3-Methylglutaconyl-CoA (R04138, EC 6.4.1.4). Catalysed by 3-methylcrotonyl-CoA carboxylase alpha subunit: QNA09_15930; 3-methylcrotonyl-CoA carboxylase beta subunit: QNA09_15935.
Step 7: 3-Methylglutaconyl-CoA <=> (S)-3-Hydroxy-3-methylglutaryl-CoA. Reaction R02085. No gene is listed for this step.
Step 8: (S)-3-Hydroxy-3-methylglutaryl-CoA => Acetoacetate. (S)-3-Hydroxy-3-methylglutaryl-CoA <=> Acetyl-CoA + Acetoacetate (R01360, EC 4.1.3.4). Catalysed by hydroxymethylglutaryl-CoA lyase: QNA09_02700, QNA09_06480.

Further reactions:
3-Methyl-2-oxobutanoic acid + Thiamin diphosphate => 2-Methyl-1-hydroxypropyl-ThPP. 3-Methyl-2-oxobutanoic acid + Thiamin diphosphate <=> 2-Methyl-1-hydroxypropyl-ThPP + CO2 (R07599, EC 1.2.4.4). Catalysed by 2-oxoisovalerate dehydrogenase E1 component subunit alpha: pdhA; 2-oxoisovalerate dehydrogenase E1 component subunit beta: QNA09_07465; 2-oxoisovalerate dehydrogenase E1 component: QNA09_19720.
2-Methyl-1-hydroxypropyl-ThPP + Enzyme N6-(lipoyl)lysine <=> [Dihydrolipoyllysine-residue (2-methylpropanoyl)transferase] S-(2-methylpropanoyl)dihydrolipoyllysine + Thiamin diphosphate (R07600, EC 1.2.4.4). Catalysed by 2-oxoisovalerate dehydrogenase E1 component subunit alpha: pdhA; 2-oxoisovalerate dehydrogenase E1 component subunit beta: QNA09_07465; 2-oxoisovalerate dehydrogenase E1 component: QNA09_19720.
(S)-3-Methyl-2-oxopentanoic acid + Thiamin diphosphate => 2-Methyl-1-hydroxybutyl-ThPP. (S)-3-Methyl-2-oxopentanoic acid + Thiamin diphosphate <=> 2-Methyl-1-hydroxybutyl-ThPP + CO2 (R07603, EC 1.2.4.4). Catalysed by 2-oxoisovalerate dehydrogenase E1 component subunit alpha: pdhA; 2-oxoisovalerate dehydrogenase E1 component subunit beta: QNA09_07465; 2-oxoisovalerate dehydrogenase E1 component: QNA09_19720.
Enzyme N6-(lipoyl)lysine + 2-Methyl-1-hydroxybutyl-ThPP => [Dihydrolipoyllysine-residue (2-methylpropanoyl)transferase] S-(2-methylbutanoyl)dihydrolipoyllysine + Thiamin diphosphate. 2-Methyl-1-hydroxybutyl-ThPP + Enzyme N6-(lipoyl)lysine <=> [Dihydrolipoyllysine-residue (2-methylpropanoyl)transferase] S-(2-methylbutanoyl)dihydrolipoyllysine + Thiamin diphosphate (R07604, EC 1.2.4.4). Catalysed by 2-oxoisovalerate dehydrogenase E1 component subunit alpha: pdhA; 2-oxoisovalerate dehydrogenase E1 component subunit beta: QNA09_07465; 2-oxoisovalerate dehydrogenase E1 component: QNA09_19720.
[Dihydrolipoyllysine-residue (2-methylpropanoyl)transferase] S-(2-methylbutanoyl)dihydrolipoyllysine => (S)-2-Methylbutanoyl-CoA + Enzyme N6-(dihydrolipoyl)lysine. (S)-2-Methylbutanoyl-CoA + Enzyme N6-(dihydrolipoyl)lysine <=> CoA + [Dihydrolipoyllysine-residue (2-methylpropanoyl)transferase] S-(2-methylbutanoyl)dihydrolipoyllysine (R03174, EC 2.3.1.168). Catalysed by 2-oxoisovalerate dehydrogenase E2 component (dihydrolipoyl transacylase): QNA09_07460.
(S)-2-Methylbutanoyl-CoA => 2-Methylbut-2-enoyl-CoA. (S)-2-Methylbutanoyl-CoA + Acceptor <=> 2-Methylbut-2-enoyl-CoA + Reduced acceptor (R03172, EC 1.3.8.5, 1.3.8.7). Catalysed by acyl-CoA dehydrogenase: QNA09_02680, QNA09_05415, QNA09_14465, QNA09_16415, QNA09_20135, QNA09_20155, QNA09_20895, QNA09_21135, QNA09_21790, QNA09_21885, QNA09_23010, QNA09_25365, QNA09_27995; short-chain 2-methylacyl-CoA dehydrogenase: QNA09_15925.
2-Methylbut-2-enoyl-CoA => (2S,3S)-3-Hydroxy-2-methylbutanoyl-CoA. (2S,3S)-3-Hydroxy-2-methylbutanoyl-CoA <=> 2-Methylbut-2-enoyl-CoA + H2O (R04204, EC 4.2.1.17). Catalysed by enoyl-CoA hydratase: QNA09_07545, QNA09_14185; 3-hydroxyacyl-CoA dehydrogenase / enoyl-CoA hydratase / 3-hydroxybutyryl-CoA epimerase: QNA09_26295, QNA09_28145, QNA09_29050.
(2S,3S)-3-Hydroxy-2-methylbutanoyl-CoA <=> 2-Methylacetoacetyl-CoA. (2S,3S)-3-Hydroxy-2-methylbutanoyl-CoA + NAD+ <=> 2-Methylacetoacetyl-CoA + NADH + H+ (R04203, EC 1.1.1.35). Catalysed by 3-hydroxyacyl-CoA dehydrogenase / enoyl-CoA hydratase / 3-hydroxybutyryl-CoA epimerase: QNA09_26295, QNA09_28145, QNA09_29050.
2-Methylacetoacetyl-CoA => Propanoyl-CoA + Acetyl-CoA. Propanoyl-CoA + Acetyl-CoA <=> CoA + 2-Methylacetoacetyl-CoA (R00927, EC 2.3.1.16). Catalysed by acetyl-CoA acyltransferase: QNA09_01600, QNA09_01670, QNA09_02690, QNA09_07480, QNA09_09870, QNA09_19295, QNA09_19305, QNA09_21915, QNA09_22300, QNA09_25140, QNA09_29065.
Acetyl-CoA <=> Acetoacetyl-CoA. 2 Acetyl-CoA <=> CoA + Acetoacetyl-CoA (R00238, EC 2.3.1.16, 2.3.1.9). Catalysed by acetyl-CoA C-acetyltransferase: QNA09_01705, QNA09_01880, QNA09_04895, QNA09_07265, QNA09_07805, QNA09_19760, QNA09_21200, QNA09_21350, QNA09_22065, QNA09_22110, QNA09_22275, QNA09_23140, QNA09_26290, QNA09_28045, QNA09_28130, QNA09_28150, QNA09_29045; acetyl-CoA acyltransferase: QNA09_01600, QNA09_01670, QNA09_02690, QNA09_07480, QNA09_09870, QNA09_19295, QNA09_19305, QNA09_21915, QNA09_22300, QNA09_25140, QNA09_29065.
[Dihydrolipoyllysine-residue (2-methylpropanoyl)transferase] S-(2-methylpropanoyl)dihydrolipoyllysine => 2-Methylpropanoyl-CoA + Enzyme N6-(dihydrolipoyl)lysine. 2-Methylpropanoyl-CoA + Enzyme N6-(dihydrolipoyl)lysine <=> CoA + [Dihydrolipoyllysine-residue (2-methylpropanoyl)transferase] S-(2-methylpropanoyl)dihydrolipoyllysine (R02662, EC 2.3.1.168). Catalysed by 2-oxoisovalerate dehydrogenase E2 component (dihydrolipoyl transacylase): QNA09_07460.
2-Methylpropanoyl-CoA => 2-Methylprop-2-enoyl-CoA. 2-Methylpropanoyl-CoA + Acceptor <=> 2-Methylprop-2-enoyl-CoA + Reduced acceptor (R02661, EC 1.3.8.5, 1.3.8.7). Catalysed by acyl-CoA dehydrogenase: QNA09_02680, QNA09_05415, QNA09_14465, QNA09_16415, QNA09_20135, QNA09_20155, QNA09_20895, QNA09_21135, QNA09_21790, QNA09_21885, QNA09_23010, QNA09_25365, QNA09_27995; short-chain 2-methylacyl-CoA dehydrogenase: QNA09_15925.
2-Methylprop-2-enoyl-CoA => (S)-3-Hydroxyisobutyryl-CoA. 2-Methylprop-2-enoyl-CoA + H2O <=> (S)-3-Hydroxyisobutyryl-CoA (R04224, EC 4.2.1.17). Catalysed by enoyl-CoA hydratase: QNA09_07545, QNA09_14185; 3-hydroxyacyl-CoA dehydrogenase / enoyl-CoA hydratase / 3-hydroxybutyryl-CoA epimerase: QNA09_26295, QNA09_28145, QNA09_29050.
(S)-3-Hydroxyisobutyrate <=> (S)-Methylmalonate semialdehyde. (S)-3-Hydroxyisobutyrate + NAD+ <=> (S)-Methylmalonate semialdehyde + NADH + H+ (R05066, EC 1.1.1.31). Catalysed by 3-hydroxyisobutyrate dehydrogenase: mmsB (QNA09_07540).
(S)-Methylmalonate semialdehyde => Methylmalonate. (S)-Methylmalonate semialdehyde + NAD+ + H2O <=> Methylmalonate + NADH + H+ (R03869, EC 1.2.1.3). Catalysed by aldehyde dehydrogenase (NAD+): QNA09_02605, QNA09_03500, QNA09_07245, QNA09_12120, QNA09_19875, QNA09_21675, QNA09_21850.
3-Methylcrotonyl-CoA <=> 3-Hydroxyisovaleryl-CoA. 3-Hydroxyisovaleryl-CoA <=> 3-Methylcrotonyl-CoA + H2O (R04137, EC 4.2.1.17). Catalysed by enoyl-CoA hydratase: QNA09_07545, QNA09_14185; 3-hydroxyacyl-CoA dehydrogenase / enoyl-CoA hydratase / 3-hydroxybutyryl-CoA epimerase: QNA09_26295, QNA09_28145, QNA09_29050.
Acetoacetate <=> Acetoacetyl-CoA. Succinyl-CoA + Acetoacetate <=> Succinate + Acetoacetyl-CoA (R00410, EC 2.8.3.5). Catalysed by 3-oxoacid CoA-transferase subunit A: QNA09_01890, QNA09_10500, QNA09_21320; 3-oxoacid CoA-transferase subunit B: QNA09_01885, QNA09_10495, QNA09_21315.
Acetoacetate => Acetoacetyl-CoA. ATP + Acetoacetate + CoA <=> AMP + Diphosphate + Acetoacetyl-CoA (R01357, EC 6.2.1.16). Catalysed by acetoacetyl-CoA synthetase: QNA09_15910, QNA09_26535.
L-Valine <=> 3-Methyl-2-oxobutanoic acid. L-Valine + 2-Oxoglutarate <=> 3-Methyl-2-oxobutanoic acid + L-Glutamate (R01214, EC 2.6.1.42). Catalysed by branched-chain amino acid aminotransferase: QNA09_13310.
L-Valine <=> 3-Methyl-2-oxobutanoic acid. L-Valine + H2O + NAD+ <=> 3-Methyl-2-oxobutanoic acid + Ammonia + NADH + H+ (R01434, EC 1.4.1.23). Catalysed by valine dehydrogenase (NAD+): QNA09_13385.
2-Methyl-3-oxopropanoate => Propanoyl-CoA. 2-Methyl-3-oxopropanoate + CoA + NAD+ <=> Propanoyl-CoA + CO2 + NADH + H+ (R00922, EC 1.2.1.27). Catalysed by malonate-semialdehyde dehydrogenase (acetylating) / methylmalonate-semialdehyde dehydrogenase: QNA09_07525.
L-Isoleucine <=> (S)-3-Methyl-2-oxopentanoic acid. L-Isoleucine + 2-Oxoglutarate <=> (S)-3-Methyl-2-oxopentanoic acid + L-Glutamate (R02199, EC 2.6.1.42). Catalysed by branched-chain amino acid aminotransferase: QNA09_13310.
L-3-Aminoisobutanoate <=> (S)-Methylmalonate semialdehyde. L-3-Aminoisobutanoate + 2-Oxoglutarate <=> (S)-Methylmalonate semialdehyde + L-Glutamate (R04188, EC 2.6.1.22). Catalysed by 4-aminobutyrate aminotransferase / (S)-3-amino-2-methylpropionate transaminase / 5-aminovalerate transaminase: gabT (QNA09_19140), gabT (QNA09_23255).

This pathway is Valine, leucine and isoleucine degradation - Rhodococcus sp. AH-ZY2.
KEGG pathway rhoy00280
Class: Metabolism > Amino acid metabolism

Modules complete in this genome:
Propanoyl-CoA metabolism, propanoyl-CoA => succinyl-CoA (M00741)
